498718.3 (emmamglass/ProbioticsAndWomensHealth): Primary bile acid biosynthesis
Organism: Slackia equolifaciens
3 reactions and 1 gene.
The model file names no subsystems; reactions are grouped by the subsystem or pathway that their identifiers have in BiGG, VMH, KEGG or MetaCyc, so a group may be only a fragment of its pathway.
The model names genes by KEGG entries, such as pcay:FRD00_09620. These are probably homologs, not this organism's own genes.

reaction | equation | compartment | EC | gene rule | PMID
3Alpha,7Alpha,24-Trihydroxy-5Beta-Cholestanoyl-Coa Hydro-Lyase [3Alpha,7Alpha-Dihydroxy-5Beta-Cholest-24-Enoyl-Coa-Forming] | 3alpha,7alpha-Dihydroxy-5beta-cholest-24-enoyl-CoA + H2O <-> 3alpha,7alpha,24-Trihydroxy-5beta-cholestanoyl-CoA | cytosol | 4.2.1.107 | pcay:FRD00_09620 | -
(24R,25R)-3alpha,7alpha,12alpha,24-tetrahydroxy-5beta-cholestanoyl-CoA hydro-lyase | (24R,25R)-3alpha,7alpha,12alpha,24-Tetrahydroxy-5beta-cholestan-26- oyl-CoA <-> 3alpha,7alpha,12alpha-Trihydroxy-5beta-cholest-24-enoyl-CoA + H2O | cytosol | 4.2.1.107 | pcay:FRD00_09620 | -
3alpha,7alpha,12alpha,24-tetrahydroxy-5beta-cholestanoyl-CoA:NAD+ oxidoreductase | NAD + (24R,25R)-3alpha,7alpha,12alpha,24-Tetrahydroxy-5beta-cholestan-26- oyl-CoA <-> 3alpha,7alpha,12alpha-Trihydroxy-5beta-24-oxocholestanoyl-CoA + NADH + H+ | cytosol | 1.1.1.35 | pcay:FRD00_09620 | -